Pathway: Sulfur cycle - Arachis ipaensis
KEGG pathway aip01320
Organism: Arachis ipaensis (Eukaryotes > Plants > Eudicots > Pea family)
Derived from the reference map by orthology, which does not show that the pathway is active here.
Class: Pathway map

Sulfur is one of the six most common chemical elements CHNOPS that constitute living organisms. This map shows a biogeochemical cycle of sulfur compounds and how different microorganisms are responsible for chemical transformations under different environments including atmospheric, hydrospheric and lithospheric environments. Details of chemical reactions and responsible enzymes are shown in map00920 for Sulfur metabolism. Here chemical transformations are represented by KEGG modules, including sulfur reduction from elemental sulfur to hydrogen sulfide by sulfur-reducing bacteria and archaea, sulfide oxidation from hydrogen sulfide to elemental sulfur by sulfur-oxidizing phototrophs, sulfur oxidataion from thiosulfate to sulfate by sulfur-oxidizing chemotrophs, dissimilatory sulfate reduction by sulfate-reducing bacteria and archaea, and assimilatory sulfate reduction by both prokaryotes and eukaryotes excluding animals.

## Assimilatory sulfate reduction, plants, sulfate => H2S (module M00987, complete in this genome)
1) Sulfate => Adenylyl sulfate. ATP + Sulfate <=> Diphosphate + Adenylyl sulfate (R00529, EC 2.7.7.4). Catalysed by 3'-phosphoadenosine 5'-phosphosulfate synthase: 107616694, APS1 (107617875), 107635497.
2) Adenylyl sulfate => Sulfite. AMP + Sulfite + Glutathione disulfide <=> Adenylyl sulfate + 2 Glutathione (R05717, EC 1.8.4.9). Catalysed by adenylyl-sulfate reductase (glutathione): 107636252, 107638633.
3) Sulfite => Hydrogen sulfide. Hydrogen sulfide + 6 Oxidized ferredoxin + 3 H2O <=> Sulfite + 6 Reduced ferredoxin + 6 H+ (R00859, EC 1.8.7.1). Catalysed by sulfite reductase (ferredoxin): SIR (107629928).

## Further reactions
Adenylyl sulfate => 3'-Phosphoadenylyl sulfate. ATP + Adenylyl sulfate <=> ADP + 3'-Phosphoadenylyl sulfate (R00509, EC 2.7.1.25). Catalysed by adenylylsulfate kinase: APK3 (107604966), 107627794, APK (107643297); 3'-phosphoadenosine 5'-phosphosulfate synthase: 107616694, APS1, 107635497.
Hydrogen sulfide => L-Cysteine. O-Acetyl-L-serine + Hydrogen sulfide <=> L-Cysteine + Acetate (R00897, EC 2.5.1.47). Catalysed by cysteine synthase: 107605373, 107609209, 107610516, 107618016, 107618189, 107631161, 107643245, 107643408; L-3-cyanoalanine synthase/ cysteine synthase: 107621508, 107635094.

## Modules complete in this genome
Cysteine biosynthesis, serine => cysteine (M00021)
Assimilatory sulfate reduction, plants, sulfate => H2S (M00987)
